KBase model GCF_000828475.1: Fatty Acid Degradation
Organism: Methyloceanibacter caenitepidi
4 reactions and 4 genes.
The model file names no subsystems; reactions are grouped by the subsystem or pathway that their identifiers have in BiGG, VMH, KEGG or MetaCyc, so a group may be only a fragment of its pathway.

reaction | equation | compartment | EC | gene rule | PMID
(S)-3-Hydroxybutanoyl-CoA:NAD+ oxidoreductase | NAD + (S)-3-Hydroxybutyryl-CoA ⇌ NADH + H+ + Acetoacetyl-CoA | cytosol | 1.1.1.211, 1.1.1.35 | GL4_RS08305 | -
Acetyl-CoA:acetyl-CoA C-acetyltransferase | 2 Acetyl-CoA ⇌ CoA + Acetoacetyl-CoA | cytosol | 2.3.1.9 | GL4_RS08310 or (GL4_RS00075 and GL4_RS08310) | -
(S)-3-Hydroxybutanoyl-CoA 3-epimerase | (S)-3-Hydroxybutyryl-CoA ⇌ (R)-3-Hydroxybutanoyl-CoA | cytosol | 5.1.2.3 | GL4_RS08305 | -
(S)-3-Hydroxybutanoyl-CoA hydro-lyase | (S)-3-Hydroxybutyryl-CoA ⇌ H2O + Crotonyl-CoA | cytosol | 4.2.1.-, 4.2.1.17, 4.2.1.55 | GL4_RS08305 and GL4_RS09730 | -